folate polyglutamylation in an organism or community that the file does not name
Subsystem of DF (cumbof/muODE), a genome-scale metabolic model of an organism or community that the file does not name. It holds 7 reactions and 5 genes.

- ATP + L-Glutamate + Dihydropteroate -> Phosphate + H+ + ADP + Dihydrofolate in the cytosol. 7,8-dihydropteroate:L-glutamate ligase (ADP-forming) (EC 6.3.2.12), encoded by CP102279_1_2373 or CP102279_1_285.
- ATP + L-Glutamate + Tetrahydrofolate -> Phosphate + H+ + ADP + THF-L-glutamate in the cytosol. Tetrahydrofolate:L-glutamate gamma-ligase (ADP-forming) (EC 6.3.2.17), encoded by CP102279_1_2373 or CP102279_1_285.
- ATP + Formate + Tetrahydrofolate -> Phosphate + ADP + 10-Formyltetrahydrofolate in the cytosol. Formate:tetrahydrofolate ligase (ADP-forming) (EC 6.3.4.3), encoded by CP102279_1_2642.
- ATP + L-Glutamate + 10-Formyltetrahydrofolate -> Phosphate + H+ + ADP + 10-Formyl-THF-L-glutamate in the cytosol. 10-Formyltetrahydrofolate:L-glutamate ligase (ADP-forming) (EC 6.3.2.12), encoded by CP102279_1_2373 or CP102279_1_285.
- ATP + L-Glutamate + 10-Formyl-THF-L-glutamate -> Phosphate + H+ + ADP + 10-Formyl-THF-polyglutamate in the cytosol. 10-Formyltetrahydrofolyl L-glutamate:L-glutamate gamma-ligase (ADP-forming) (EC 6.3.2.17), encoded by CP102279_1_2373 or CP102279_1_285.
- H2O + Glycine + 5-10-Methylenetetrahydrofolate <-> L-Serine + Tetrahydrofolate in the cytosol. 5,10-Methylenetetrahydrofolate:glycine hydroxymethyltransferase (EC 2.1.2.1), encoded by CP102279_1_1154 or CP102279_1_23.
- L-Serine + H4MPT -> H2O + Glycine + 5,10-Methylenetetrahydromethanopterin in the cytosol. 5,10-methylenetetrahydromethanopterin:glycine hydroxymethyltransferase (EC 2.1.2.1), encoded by CP102279_1_1154 or CP102279_1_23. Closed in the default model.